Path2Models BMID000000142236: Biotin metabolism
Organism: Listeria monocytogenes serotype 7 str. SLCC2482
10 reactions and 7 genes.
The model assigns no subsystems; reactions are grouped by the KEGG pathway of their KEGG reaction, so a group may be only a fragment of its pathway. Arrows are two-way because the pipeline did not curate directions.

- H(+) + AMP + Holo-[carboxylase] ⇌ biotinyl-5'-AMP + Apo-[carboxylase] in the intracellular. Biotinyl-5'-AMP:apo-[carboxylase] ligase (AMP-forming) (EC 6.3.4.10, 6.3.4.11, 6.3.4.15, 6.3.4.9), encoded by LMOSLCC2482_1965.
- H(+) + ATP + biotin ⇌ diphosphate(3-) + biotinyl-5'-AMP in the intracellular. biotin:CoA ligase (AMP-forming) (EC 6.2.1.11, 6.3.4.10, 6.3.4.11, 6.3.4.15, 6.3.4.9), encoded by LMOSLCC2482_1965.
- H(+) + NADPH + 3-Ketoglutaryl-[acp] methyl ester ⇌ NADP(+) + 3-Hydroxyglutaryl-[acp] methyl ester in the intracellular. 3-hydroxyglutaryl-[acp]-methyl-ester:NADP+ oxidoreductase (EC 1.1.1.100), encoded by LMOSLCC2482_1448 or LMOSLCC2482_1869 or LMOSLCC2482_2833.
- H2O + Enoylglutaryl-[acp] methyl ester ⇌ 3-Hydroxyglutaryl-[acp] methyl ester in the intracellular. 3-hydroxyglutaryl-[acp]-methyl-ester hydro-lyase (EC 4.2.1.59), encoded by LMOSLCC2482_2528.
- H(+) + NADPH + Enoylglutaryl-[acp] methyl ester ⇌ NADP(+) + Glutaryl-[acp] methyl ester in the intracellular. glutaryl-[acp]-methyl-ester:NADP+ oxidoreductase (EC 1.3.1.10), encoded by LMOSLCC2482_1016.
- CO(2) + holo-[acyl-carrier protein] + 3-Ketopimeloyl-[acp] methyl ester ⇌ carboxyacetyl-[acyl-carrier protein] + Glutaryl-[acp] methyl ester in the intracellular. glutaryl-[acp]-methyl-ester:malonyl-[acyl-carrier protein] C-acyltransferase (decarboxylating) (EC 2.3.1.179, 2.3.1.41), encoded by LMOSLCC2482_2267.
- CO(2) + holo-[acyl-carrier protein] + 3-Ketoglutaryl-[acp] methyl ester ⇌ carboxyacetyl-[acyl-carrier protein] + Malonyl-[acp] methyl ester in the intracellular. malonyl-[acyl-carrier protein]-methyl-ester:malonyl-[acyl-carrier protein] C-acyltransferase (EC 2.3.1.179, 2.3.1.41), encoded by LMOSLCC2482_2267.
- H(+) + NADPH + 3-Ketopimeloyl-[acp] methyl ester ⇌ NADP(+) + 3-Hydroxypimeloyl-[acp] methyl ester in the intracellular. 3-hydroxypimeloyl-[acp]-methyl-ester:NADP+ oxidoreductase (EC 1.1.1.100), encoded by LMOSLCC2482_1448 or LMOSLCC2482_1869 or LMOSLCC2482_2833.
- H2O + Enoylpimeloyl-[acp] methyl ester ⇌ 3-Hydroxypimeloyl-[acp] methyl ester in the intracellular. 3-hydroxypimeloyl-[acp]-methyl-ester hydro-lyase (EC 4.2.1.59), encoded by LMOSLCC2482_2528.
- H(+) + NADPH + Enoylpimeloyl-[acp] methyl ester ⇌ Pimelyl-[acyl-carrier protein] methyl ester + NADP(+) in the intracellular. pimelyl-[acyl-carrier protein]-methyl-ester:NADP+ oxidoreductase (EC 1.3.1.10), encoded by LMOSLCC2482_1016.

Genes: LMOSLCC2482_1965, LMOSLCC2482_1448, LMOSLCC2482_1869, LMOSLCC2482_2833, LMOSLCC2482_2528, LMOSLCC2482_1016, LMOSLCC2482_2267